. (ModelSEED/MicrobiomeNotebooks): Pyrimidine metabolism
Organism: Bacteroides rodentium
56 reactions and 34 genes.
The model file names no subsystems; reactions are grouped by the subsystem or pathway that their identifiers have in BiGG, VMH, KEGG or MetaCyc, so a group may be only a fragment of its pathway.

- ATP + CMP + H+ <-> ADP + CDP in the cytosol. ATP:CMP phosphotransferase (EC 2.7.4.14, 2.7.4.25), encoded by JCDIFE_10080 or JCDIFE_21060.
- ATP + H+ + dCMP <-> ADP + dCDP in the cytosol. ATP:dCMP phosphotransferase (EC 2.7.4.14, 2.7.4.25), encoded by JCDIFE_10080 or JCDIFE_21060.
- dCTP + Cytidine <-> CMP + H+ + dCDP in the cytosol. dCTP:cytidine 5'-phosphotransferase (EC 2.7.1.48), encoded by JCDIFE_11540 or JCDIFE_02950.
- Uridine + dCTP <-> H+ + UMP + dCDP in the cytosol. dCTP:uridine 5'-phosphotransferase (EC 2.7.1.48), encoded by JCDIFE_11540 or JCDIFE_02950.
- dATP + Uridine <-> H+ + UMP + dADP in the cytosol. dATP:uridine 5'-phosphotransferase (EC 2.7.1.48), encoded by JCDIFE_11540 or JCDIFE_02950.
- H2O + UMP -> Phosphate + Uridine in the cytosol. Uridine 5'-monophosphate phosphohydrolase (EC 3.1.3.5), encoded by JCDIFE_06965 or JCDIFE_06970 or JCDIFE_17895 or JCDIFE_08555 or JCDIFE_14395.
- Uridine + TTP -> H+ + UMP + dTDP in the cytosol. dTTP:uridine 5'-phosphotransferase (EC 2.7.1.48), encoded by JCDIFE_11540 or JCDIFE_02950.
- dGTP + Uridine <-> H+ + UMP + dGDP in the cytosol. dGTP:uridine 5'-phosphotransferase (EC 2.7.1.48), encoded by JCDIFE_11540 or JCDIFE_02950.
- ATP + H+ + UMP <-> ADP + UDP in the cytosol. ATP:UMP phosphotransferase (EC 2.7.4.14, 2.7.4.22, 2.7.4.4), encoded by JCDIFE_08240.
- Uridine + dUTP <-> H+ + UMP + dUDP in the cytosol. dUTP:uridine 5'-phosphotransferase (EC 2.7.1.48), encoded by JCDIFE_11540 or JCDIFE_02950.
- ITP + Uridine <-> H+ + IDP + UMP in the cytosol. ITP:uridine 5'-phosphotransferase (EC 2.7.1.48), encoded by JCDIFE_11540.
- ITP + Cytidine <-> CMP + H+ + IDP in the cytosol. ITP:cytidine 5'-phosphotransferase (EC 2.7.1.48), encoded by JCDIFE_11540.
- dUTP + Cytidine <-> CMP + H+ + dUDP in the cytosol. dUTP:cytidine 5'-phosphotransferase (EC 2.7.1.48), encoded by JCDIFE_11540 or JCDIFE_02950.
- ATP + H+ + dUMP <-> ADP + dUDP in the cytosol. ATP:dUMP phosphotransferase (EC 2.7.4.4, 2.7.4.9), encoded by JCDIFE_07675.
- dGTP + Cytidine <-> CMP + H+ + dGDP in the cytosol. dGTP:cytidine 5'-phosphotransferase (EC 2.7.1.48), encoded by JCDIFE_11540 or JCDIFE_02950.
- ATP + H+ + dTMP <-> ADP + dTDP in the cytosol. ATP:dTMP phosphotransferase (EC 2.7.4.12, 2.7.4.13, 2.7.4.9), encoded by JCDIFE_07675.
- ATP + dTDP -> ADP + TTP in the cytosol. ATP:dTDP phosphotransferase (EC 2.7.4.6), no gene assigned.
- TTP + Cytidine -> CMP + H+ + dTDP in the cytosol. dTTP:cytidine 5'-phosphotransferase (EC 2.7.1.48), encoded by JCDIFE_11540 or JCDIFE_02950.
- UTP + Uridine -> UDP + H+ + UMP in the cytosol. UTP:uridine 5'-phosphotransferase (EC 2.7.1.48), encoded by JCDIFE_11540 or JCDIFE_02950.
- GTP + Uridine -> GDP + H+ + UMP in the cytosol. GTP:uridine 5'-phosphotransferase (EC 2.7.1.48), encoded by JCDIFE_11540.
- ATP + Uridine -> ADP + H+ + UMP in the cytosol. ATP:uridine 5'-phosphotransferase (EC 2.7.1.48), encoded by JCDIFE_11540.
- dATP + Cytidine <-> CMP + H+ + dADP in the cytosol. dATP:cytidine 5'-phosphotransferase (EC 2.7.1.48), encoded by JCDIFE_11540 or JCDIFE_02950.
- H2O + dCMP -> Phosphate + Deoxycytidine in the cytosol. 2'-Deoxycytidine 5'-monophosphate phosphohydrolase (EC 3.1.3.-, 3.1.3.5), encoded by JCDIFE_06965 or JCDIFE_06970 or JCDIFE_17895 or JCDIFE_08555 or JCDIFE_14395.
- H2O + H+ + Deoxycytidine -> NH3 + Deoxyuridine in the cytosol. Deoxycytidine aminohydrolase (EC 3.5.4.14, 3.5.4.5), encoded by JCDIFE_16785.
- ATP + Deoxyuridine -> ADP + H+ + dUMP in the cytosol. ATP:deoxyuridine 5'-phosphotransferase (EC 2.7.1.21), encoded by JCDIFE_08035.
- H2O + dUMP -> Phosphate + Deoxyuridine in the cytosol. 2'-Deoxyuridine 5'-monophosphate phosphohydrolase (EC 3.1.3.5), encoded by JCDIFE_06965 or JCDIFE_06970 or JCDIFE_17895 or JCDIFE_08555 or JCDIFE_14395.
- Phosphate + Deoxyuridine <-> Uracil + deoxyribose-1-phosphate in the cytosol. deoxyuridine:orthophosphate 2-deoxy-D-ribosyltransferase (EC 2.4.2.1, 2.4.2.23, 2.4.2.3), encoded by JCDIFE_19305.
- NAD + Hydrouracil <-> NADH + H+ + Uracil in the cytosol. 5,6-Dihydrouracil:NAD+ oxidoreductase (EC 1.3.1.1), encoded by JCDIFE_13540.
- Uracil + PRPP -> PPi + H+ + UMP in the cytosol. UMP:diphosphate phospho-alpha-D-ribosyltransferase (EC 2.4.2.9), encoded by JCDIFE_03215.
- 5-10-Methylenetetrahydrofolate + dUMP -> dTMP + Dihydrofolate in the cytosol. 5,10-Methylenetetrahydrofolate:dUMP C-methyltransferase (EC 2.1.1.45), encoded by JCDIFE_10150.
- H2O + dTMP -> Phosphate + Thymidine in the cytosol. Thymidylate 5'-phosphohydrolase (EC 3.1.3.35, 3.1.3.5), encoded by JCDIFE_06965 or JCDIFE_06970 or JCDIFE_17895 or JCDIFE_08555 or JCDIFE_14395.
- ATP + Thymidine -> ADP + H+ + dTMP in the cytosol. ATP:thymidine 5'-phosphotransferase (EC 2.7.1.21), encoded by JCDIFE_08035.
- H2O + H+ + dCMP -> NH3 + dUMP in the cytosol. dCMP aminohydrolase (EC 3.5.4.12), encoded by JCDIFE_09650.
- H2O + S-Dihydroorotate <-> H+ + N-Carbamoyl-L-aspartate in the cytosol. (S)-Dihydroorotate amidohydrolase (EC 3.5.2.3), encoded by JCDIFE_18890.
- H2O + 2',3'-Cyclic CMP -> H+ + 3'-CMP in the cytosol. 2',3'-Cyclic CMP 3'-nucleotidohydrolase (EC 3.1.4.16), encoded by JCDIFE_17895.
- H2O + CMP -> Phosphate + Cytidine in the cytosol. Cytidine-5'-monophosphate phosphohydrolase (EC 3.1.3.5, 3.1.3.91), encoded by JCDIFE_06965 or JCDIFE_06970 or JCDIFE_17895 or JCDIFE_08555 or JCDIFE_14395.
- GTP + Cytidine -> GDP + CMP + H+ in the cytosol. GTP:cytidine 5'-phosphotransferase (EC 2.7.1.-, 2.7.1.48), encoded by JCDIFE_11540.
- ATP + Cytidine -> ADP + CMP + H+ in the cytosol. ATP:cytidine 5'-phosphotransferase (EC 2.7.1.-, 2.7.1.213, 2.7.1.48), encoded by JCDIFE_11540.
- UTP + Cytidine -> UDP + CMP + H+ in the cytosol. UTP:cytidine 5'-phosphotransferase (EC 2.7.1.48), encoded by JCDIFE_11540.
- H2O + H+ + Cytidine -> NH3 + Uridine in the cytosol. Cytidine aminohydrolase (EC 3.5.4.5), encoded by JCDIFE_16785.
- H2O + 2',3'-Cyclic UMP -> H+ + 3'-UMP in the cytosol. 2',3'-Cyclic UMP 3'-nucleotidohydrolase (EC 3.1.4.16), encoded by JCDIFE_17895.
- H2O + 2 ATP + L-Glutamine + H2CO3 -> 2 ADP + Phosphate + L-Glutamate + 2 H+ + Carbamoylphosphate in the cytosol. hydrogen-carbonate:L-glutamine amido-ligase (ADP-forming, carbamate-phosphorylating) (EC 6.3.5.5), encoded by (JCDIFE_01450 or JCDIFE_16180) and JCDIFE_16185.
- L-Aspartate + Carbamoylphosphate -> Phosphate + H+ + N-Carbamoyl-L-aspartate in the cytosol. Carbamoyl-phosphate:L-aspartate carbamoyltransferase (EC 2.1.3.2), encoded by JCDIFE_14595 or JCDIFE_14590.
- NAD + S-Dihydroorotate <-> NADH + H+ + Orotate in the cytosol. (S)-dihydroorotate:NAD+ oxidoreductase (EC 1.3.1.14, 1.3.3.2), encoded by JCDIFE_15710 or JCDIFE_12735 or JCDIFE_15715.
- PRPP + Orotate -> PPi + H+ + Orotidylic acid in the cytosol. Orotidine-5'-phosphate:diphosphate phospho-alpha-D-ribosyl-transferase (EC 2.4.2.10), encoded by JCDIFE_01830.
- H+ + Orotidylic acid -> CO2 + UMP in the cytosol. orotidine-5'-phosphate carboxy-lyase (UMP-forming) (EC 4.1.1.23), encoded by JCDIFE_09415.
- NAD + Dihydrothymine <-> NADH + H+ + Thymine in the cytosol. 5,6-Dihydrothymine:NAD+ oxidoreductase (EC 1.3.1.1), encoded by JCDIFE_13540.
- ATP + UDP -> ADP + UTP in the cytosol. ATP:UDP phosphotransferase (EC 2.7.4.6), no gene assigned.
- H2O + UTP -> PPi + 2 H+ + UMP in the cytosol. Uridine triphosphate pyrophosphohydrolase (EC 3.6.1.19, 3.6.1.8), encoded by JCDIFE_10895.
- H2O + ATP + L-Glutamine + UTP -> ADP + Phosphate + L-Glutamate + CTP + 2 H+ in the cytosol. UTP:L-glutamine amido-ligase (ADP-forming) (EC 6.3.4.2), encoded by JCDIFE_14425.
- CTP + trdrd -> H2O + dCTP + trdox in the cytosol. 2'-Deoxyuridine 5'-triphosphate:oxydized-thioredoxin 2'-oxidoreductase (EC 1.17.4.2), encoded by JCDIFE_16500.
- NADPH + H+ + trdox <-> NADP + trdrd in the cytosol. NADPH:oxidized-thioredoxin oxidoreductase (EC 1.6.4.5, 1.8.1.9), encoded by JCDIFE_10835.
- UTP + trdrd -> H2O + dUTP + trdox in the cytosol. 2'-Deoxyuridine 5'-triphosphate:oxydized-thioredoxin 2'-oxidoreductase (EC 1.17.4.2), encoded by JCDIFE_16500.
- H2O + dUTP -> PPi + 2 H+ + dUMP in the cytosol. dUTP nucleotidohydrolase (EC 3.6.1.19, 3.6.1.23), encoded by JCDIFE_02680.
- H2O + CTP -> PPi + CMP + 2 H+ in the cytosol. CTP diphosphohydrolase (diphosphate-forming) (EC 3.6.1.-, 3.6.1.65, 3.6.1.8), encoded by JCDIFE_10895.
- ATP + NH3 + UTP -> ADP + Phosphate + CTP + 2 H+ in the cytosol. UTP:ammonia ligase(ADP-forming) (EC 6.3.4.2), encoded by JCDIFE_14425.